Organism: Escherichia coli O157:H7
Category: Metabolite Pathway / Metabolic

Description:
Phospholipids are membrane components in E. coli. The major phospholipids of E. coli are phosphatidylethanolamine, phosphatidylglycerol, and cardiolipin. All phospholipids contain sn-glycerol-3-phosphate esterified with fatty acids at the sn-1 and sn-2 positions. The reaction starts from a glycerone phosphate (dihydroxyacetone phosphate) produced in glycolysis. The glycerone phosphate is transformed into an sn-glycerol 3-phosphate (glycerol 3 phosphate) by NADPH-driven glycerol-3-phosphate dehydrogenase. sn-Glycerol 3-phosphate is transformed to a 1-acyl-sn-glycerol 3-phosphate (lysophosphatidic acid). This can be achieved by an sn-glycerol-3-phosphate acyltransferase that interacts either with a long-chain acyl-CoA or with an acyl-[acp]. The 1-acyl-sn-glycerol 3-phosphate is transformed into a 1,2-diacyl-sn-glycerol 3-phosphate (phosphatidic acid) through a 1-acylglycerol-3-phosphate O-acyltransferase. This compound is then converted into a CPD-diacylglycerol through a CTP phosphatidate cytididyltransferase. CPD-diacylglycerol can be transformed either into an L-1-phosphatidylserine or an L-1-phosphatidylglycerol-phosphate through a phosphatidylserine synthase or a phosphatidylglycerophosphate synthase, respectively. The L-1-phosphatidylserine transforms into L-1-phosphatidylethanolamine through a phosphatidylserine decarboxylase. On the other hand, L-1-phosphatidylglycerol-phosphate gets transformed into an L-1-phosphatidyl-glycerol through a phosphatidylglycerophosphatase. These 2 products combine to produce a cardiolipin and an ethanolamine. The L-1 phosphatidyl-glycerol can also interact with cardiolipin synthase resulting in a glycerol and a cardiolipin.

References:
PMID 8041620, PMID 9278503, PMID 16738553, PMID 10074094, PMID 6251087, PMID 6997313, PMID 1557036, PMID 2995358, PMID 2002065, PMID 9205837, PMID 3042771, PMID 7610040, PMID 3003065, PMID 8195097, PMID 9097040, PMID 2846511, PMID 8940025

Pathway: Cardiolipin Biosynthesis CL(14:0(3-OH)/15:0cyclo/14:0(3-OH)/15:0cyclo) (SMP0672837)